Terpenoid backbone biosynthesis in Caldibacillus thermoamylovorans
Subsystem of Bacillus_thermoamylovorans (opencobra/cobratoolbox), a genome-scale metabolic model of Caldibacillus thermoamylovorans. It holds 14 reactions and 11 genes.

reaction | equation | compartment | EC | gene rule | PMID
1-deoxy-D-xylulose 5-phosphate synthase | proton + pyruvate + Glyceraldehyde 3-phosphate -> carbon dioxide + 1-deoxy-D-xylulose 5-phosphate | cytosol | 2.2.1.7 | g.239847.CDS.2997 | -
1-deoxy-D-xylulose reductoisomerase, reversible | proton + Nicotinamide adenine dinucleotide phosphate - reduced + 1-deoxy-D-xylulose 5-phosphate <-> Nicotinamide adenine dinucleotide phosphate + 2-C-methyl-D-erythritol 4-phosphate | cytosol | - | g.239847.CDS.1656 | -
2-C-methyl-D-erythritol 4-phosphate cytidylyltransferase | proton + CTP + 2-C-methyl-D-erythritol 4-phosphate -> Diphosphate + 4-(cytidine 5-diphospho)-2-C-methyl-D-erythritol | cytosol | 2.7.7.60 | g.239847.CDS.570 | -
4-(cytidine 5-diphospho)-2-C-methyl-D-erythritol kinase | ATP + 4-(cytidine 5-diphospho)-2-C-methyl-D-erythritol -> proton + ADP + 2-phospho-4-(cytidine 5-diphospho)-2-C-methyl-D-erythritol | cytosol | 2.7.1.148 | g.239847.CDS.697 | -
2-C-methyl-D-erythritol 2,4-cyclodiphosphate synthase | 2-phospho-4-(cytidine 5-diphospho)-2-C-methyl-D-erythritol -> CMP + 2-C-methyl-D-erythritol 2,4-cyclodiphosphate | cytosol | 4.6.1.12 | g.239847.CDS.623 | -
2C-methyl-D-erythritol 2,4 cyclodiphosphate dehydratase | Nicotinamide adenine dinucleotide - reduced + 2-C-methyl-D-erythritol 2,4-cyclodiphosphate -> Water + Nicotinamide adenine dinucleotide + 1-hydroxy-2-methyl-2-(E)-butenyl 4-diphosphate | cytosol | - | g.239847.CDS.2964 | -
1-hydroxy-2-methyl-2-(E)-butenyl 4-diphosphate reductase (dmpp) | proton + Nicotinamide adenine dinucleotide - reduced + 1-hydroxy-2-methyl-2-(E)-butenyl 4-diphosphate -> Water + Nicotinamide adenine dinucleotide + Dimethylallyl diphosphate | cytosol | 1.17.1.2 | g.239847.CDS.2217 | -
4-hydroxy-3-methylbut-2-enyl diphosphate reductase (NADP), reversible | proton + Nicotinamide adenine dinucleotide phosphate - reduced + 1-hydroxy-2-methyl-2-(E)-butenyl 4-diphosphate <-> Water + Nicotinamide adenine dinucleotide phosphate + Dimethylallyl diphosphate | cytosol | - | g.239847.CDS.2217 | -
1-hydroxy-2-methyl-2-(E)-butenyl 4-diphosphate reductase (ipdp) | proton + Nicotinamide adenine dinucleotide - reduced + 1-hydroxy-2-methyl-2-(E)-butenyl 4-diphosphate -> Water + Nicotinamide adenine dinucleotide + Isopentenyl diphosphate | cytosol | 1.17.1.2 | g.239847.CDS.2217 | -
geranylgeranyltranstransferase | Isopentenyl diphosphate + 2-trans,6-trans,10-trans-geranylgeranyl diphosphate(3-) -> Diphosphate + all-trans-Pentaprenyl diphosphate | cytosol | 2.5.1.81 | (g.239847.CDS.1221 or g.239847.CDS.2093) or (g.239847.CDS.2869 or g.239847.CDS.1900) | -
trans-pentaprenyltranstransferase | Isopentenyl diphosphate + all-trans-Pentaprenyl diphosphate -> Diphosphate + all-trans-Hexaprenyl diphosphate | cytosol | 2.5.1.- | (g.239847.CDS.1221 or g.239847.CDS.2093) or (g.239847.CDS.1900 or g.239847.CDS.2869) | -
trans-hexaprenyltranstransferase | Isopentenyl diphosphate + all-trans-Hexaprenyl diphosphate -> Diphosphate + all-trans-Heptaprenyl diphosphate | cytosol | 2.5.1.- | (g.239847.CDS.2869 or g.239847.CDS.1900) and (g.239847.CDS.2093 or g.239847.CDS.1221) | -
prenyl transferase | 4 Isopentenyl diphosphate + Farnesyl diphosphate -> 4 Diphosphate + all-trans-Heptaprenyl diphosphate | cytosol | - | - | -
isopentenyl-diphosphateNAD(P)+ oxidoreductase | proton + Nicotinamide adenine dinucleotide phosphate - reduced + 1-hydroxy-2-methyl-2-(E)-butenyl 4-diphosphate -> Water + Nicotinamide adenine dinucleotide phosphate + Isopentenyl diphosphate | cytosol | - | g.239847.CDS.2217 | -

Genes: g.239847.CDS.697, g.239847.CDS.2217, g.239847.CDS.1656, g.239847.CDS.2997, g.239847.CDS.1221, g.239847.CDS.2093, g.239847.CDS.2869, g.239847.CDS.1900, g.239847.CDS.2964, g.239847.CDS.623, g.239847.CDS.570